One subsystem of 1249653.3 (emmamglass/Bacterial_Pathogens_GENRE_Database), a genome-scale metabolic model of Ehrlichia chaffeensis str. Liberty: 9 reactions and 7 genes.
The model file names no subsystems; reactions are grouped by the subsystem or pathway that their identifiers have in BiGG, VMH, KEGG or MetaCyc, so a group may be only a fragment of its pathway.
The model names genes by KEGG entries, such as ech:ECH_0134. These are probably homologs, not this organism's own genes.

reaction | equation | compartment | EC | gene rule | PMID
3,4-Dihydroxy-2-butanone 4-phosphate synthase | D-Ribulose5-phosphate -> Formate + 3-4-dihydroxy-2-butanone4-phosphate + H+ | cytosol | 4.1.99.12 | ech:ECH_0134 | -
5-amino-6-(D-ribitylamino)uracil butanedionetransferase | 4--1-D-Ribitylamino-5-aminouracil + 3-4-dihydroxy-2-butanone4-phosphate -> 2 H2O + Phosphate + H+ + 6-7-Dimethyl-8--1-D-ribityllumazine | cytosol | 2.5.1.78 | ech:ECH_0783 | -
6,7-Dimethyl-8-(1-D-ribityl)lumazine:6,7-dimethyl-8-(1-D-ribityl) | 2 6-7-Dimethyl-8--1-D-ribityllumazine + H+ -> 4--1-D-Ribitylamino-5-aminouracil + Riboflavin | cytosol | 2.5.1.9 | echa:ECHHL_0202 | -
ATP:riboflavin 5'-phosphotransferase | Riboflavin + ATP <-> FMN + ADP | cytosol | 2.7.1.26 | echl:ECHLIB_0113 or sbr:SY1_23010 | -
ATP:FMN adenylyltransferase | ATP + FMN -> FAD + PPi | cytosol | 2.7.7.2 | echl:ECHLIB_0113 or sbr:SY1_23010 | -
GTP 7,8-8,9-dihydrolase (diphosphate-forming) | 3 H2O + GTP -> 2,5-Diamino-6-(5'-phosphoribosylamino)-4-pyrimidineone + PPi + Formate + 3 H+ | cytosol | 3.5.4.25 | ech:ECH_0045 | -
2,5-Diamino-6-hydroxy-4-(5-phosphoribosylamino)-pyrimidine 2-aminohydrolase | H2O + H+ + 2,5-Diamino-6-(5'-phosphoribosylamino)-4-pyrimidineone -> 5-Amino-6--5-phosphoribosylaminouracil + NH3 | cytosol | 3.5.4.26 | echa:ECHHL_0904 | -
5-Amino-6-(5-Phosphoribitylamino)Uracil:Nadp+ 1'-Oxidoreductase | 5-Amino-6--5-phosphoribitylaminouracil + NADP <-> NADPH + H+ + 5-Amino-6--5-phosphoribosylaminouracil | cytosol | 1.1.1.193 | echa:ECHHL_0904 | -
pyrimidine phosphatase | H2O + 5-Amino-6--5-phosphoribitylaminouracil -> Phosphate + 4--1-D-Ribitylamino-5-aminouracil | cytosol | 3.1.3.-, 3.1.3.104 | - | -

Subsystem: Riboflavin metabolism